One subsystem of 450.90 (emmamglass/PATHGENN), a genome-scale metabolic model of Legionella longbeachae: 12 reactions and 11 genes.
The model file names no subsystems; reactions are grouped by the subsystem or pathway that their identifiers have in BiGG, VMH, KEGG or MetaCyc, so a group may be only a fragment of its pathway.
The model names genes by KEGG entries, such as llo:LLO_0853. These are probably homologs, not this organism's own genes.

1. ATP:pantothenate 4'-phosphotransferase, EC 2.7.1.33, 2.7.1.34
   Pantetheine + ATP ⇌ Phosphopantetheine + ADP + H+  (cytosol)
   Genes: llo:LLO_0853

2. Pantetheine-Phosphate Adenylyltransferase, EC 2.7.7.3
   ATP + Phosphopantetheine → PPi + Dephospho-CoA  (cytosol)
   Genes: llo:LLO_0409

3. Dephospho-Coa Kinase, EC 2.7.1.24
   Dephospho-CoA + ATP → ADP + CoA + H+  (cytosol)
   Genes: amyc:CU254_22845 or asu:Asuc_0609 or llo:LLO_1736

4. Dephospho-CoA nucleotidohydrolase, EC 3.6.1.9
   H2O + Dephospho-CoA ⇌ AMP + 2 H+ + Phosphopantetheine  (cytosol)
   Genes: thap:FNC98_12040

5. ATP:pantothenate 4'-phosphotransferase, EC 2.7.1.33
   N-Pantothenoylcysteine + ATP ⇌ (R)-4'-Phosphopantothenoyl-L-cysteine + ADP + H+  (cytosol)
   Genes: llo:LLO_0853

6. N-[(R)-4'-Phosphopantothenoyl]-L-cysteine carboxy-lyase, EC 4.1.1.36
   (R)-4'-Phosphopantothenoyl-L-cysteine + H+ → CO2 + Phosphopantetheine  (cytosol)
   Genes: llo:LLO_3063

7. CoA:apo-[acyl-carrier-protein] pantetheinephosphotransferase, EC 2.7.8.-, 2.7.8.7
   apo-ACP + CoA ⇌ Adenosine 3-5-bisphosphate + ACP  (cytosol)
   Genes: llo:LLO_2069

8. Acetolactate Synthase, EC 2.2.1.6
   2 Pyruvate + H+ → ALCTT + CO2  (cytosol)
   Genes: llo:LLO_3139 or rub:GBA63_11955

9. 3-CH3-2-OXOBUTANOATE-OH-CH3-XFER-RXN, EC 2.1.2.11
   H2O + 3-Methyl-2-oxobutanoate + 5-10-Methylenetetrahydrofolate ⇌ 2-Dehydropantoate + Tetrahydrofolate  (cytosol)
   Genes: llo:LLO_0386

10. ATP:pantothenate 4-phosphotransferase
   H2O [cytosol] + ATP [cytosol] + PAN [extracellular] → ADP [cytosol] + Phosphate [cytosol] + H+ [cytosol] + PAN [cytosol]

11. ATP:pantothenate 4'-phosphotransferase, EC 2.7.1.33
   PAN + ATP ⇌ 4-phosphopantothenate + ADP + H+  (cytosol)
   Genes: llo:LLO_0853

12. (R)-4'-Phosphopantothenate:L-Cysteine Ligase, EC 6.3.2.5
   4-phosphopantothenate + CTP + L-Cysteine → PPi + CMP + 2 H+ + (R)-4'-Phosphopantothenoyl-L-cysteine  (cytosol)
   Genes: llo:LLO_3063

Genes: llo:LLO_0853, amyc:CU254_22845, asu:Asuc_0609, llo:LLO_1736, llo:LLO_2069, llo:LLO_3139, rub:GBA63_11955, llo:LLO_0409, llo:LLO_3063, thap:FNC98_12040, llo:LLO_0386

Subsystem: Pantothenate and CoA biosynthesis